1574624.5 (emmamglass/ProbioticsAndWomensHealth): C5-Branched dibasic acid metabolism
Organism: Cutibacterium namnetense
3 reactions and 3 genes.
The model file names no subsystems; reactions are grouped by the subsystem or pathway that their identifiers have in BiGG, VMH, KEGG or MetaCyc, so a group may be only a fragment of its pathway.
Gene identifiers with a prefix, such as pax:TIA2EST36_08605, appear to be sequence matches in KEGG and can belong to other species.

- Succinyl-CoA + S-Citramalate ⇌ L-Citramalyl-CoA + Succinate in the cytosol. Succinyl-CoA:citramalate CoA-transferase (EC 2.8.3.7), encoded by llg:44548918_02119.
- Itaconate + Succinyl-CoA ⇌ Itaconyl-CoA + Succinate in the cytosol. Succinyl-CoA:citramalate CoA-transferase (EC 2.8.3.20, 2.8.3.7), encoded by llg:44548918_02119.
- ATP + CoA + Itaconate ⇌ ADP + Phosphate + Itaconyl-CoA in the cytosol. Itaconate--CoA ligase (ADP-forming) (EC 6.2.1.5), encoded by pax:TIA2EST36_08605 or pad:TIIST44_01590.

Genes: llg:44548918_02119, pax:TIA2EST36_08605, pad:TIIST44_01590